Murein Recycling in an organism or community that the file does not name
Subsystem of RPal_CGA009_base (Unsaif/metabolic_modelling_advancements), a genome-scale metabolic model of an organism or community that the file does not name. It holds 29 reactions and 24 genes.
The model file names no subsystems; reactions are grouped by the subsystem or pathway that their identifiers have in BiGG, VMH, KEGG or MetaCyc, so a group may be only a fragment of its pathway.

- H2O + Two disacharide linked murein units, pentapeptide crosslinked tetrapeptide (A2pm->D-ala) (middle of chain) → Two linked disacharide pentapeptide and tetrapeptide murein units (uncrosslinked, middle of chain) in the periplasm. Murein D,D-endopeptidase (murein5px4p) (periplasm), encoded by WP_011155957.1.
- H2O + Three disacharide linked murein units (tetrapeptide crosslinked tetrapeptide (A2pm->D-ala) & tetrapeptide corsslinked tetrapeptide (A2pm->D-ala)) (middle of chain) → Three disacharide linked murein units (tetrapeptide crosslinked tetrapeptide (A2pm->D-ala), one uncrosslinked tetrapaptide) (middle of chain) in the periplasm. Murein D,D-endopeptidase (murein4px4px4p) (periplasm), encoded by WP_011155957.1.
- Three disacharide linked murein units (tetrapeptide crosslinked tetrapeptide (A2pm->D-ala), one uncrosslinked tetrapaptide) (middle of chain) → N-Acetyl-D-glucosamine(anhydrous)N-Acetylmuramyl-tetrapeptide + Two disacharide linked murein units, tetrapeptide corsslinked tetrapeptide (A2pm->D-ala) (middle of chain) in the periplasm. Murein lytic transglycosylase (murein4px4p4p) (periplasm), encoded by WP_011155872.1 or WP_011156922.1 or WP_011157790.1 or WP_011157970.1 or WP_042440809.1.
- N-Acetyl-D-glucosamine(anhydrous)N-Acetylmuramyl-tetrapeptide + H2O → L-alanine-D-glutamate-meso-2,6-diaminoheptanedioate-D-alanine + N-Acetyl-D-glucosamine(anhydrous)N-Acetylmuramic acid in the periplasm. N-Acetyl-D-glucosamine(anhydrous)N-Acetylmuramyl-tetrapeptide amidase (periplasm), encoded by WP_011158061.1 or WP_042441069.1.
- ATP [cytosol] + H2O [cytosol] + L-alanine-D-glutamate-meso-2,6-diaminoheptanedioate-D-alanine [periplasm] → L-alanine-D-glutamate-meso-2,6-diaminoheptanedioate-D-alanine [cytosol] + ADP [cytosol] + H+ [cytosol] + Phosphate [cytosol]. Tetrapeptide (LalaDgluMdapDala) transport via ABC system (periplasm), encoded by (WP_011156322.1 and WP_011156329.1 and WP_011157008.1 and WP_011157882.1 and WP_011159229.1) or (WP_011156322.1 and WP_011157008.1 and WP_011157882.1 and WP_011158216.1 and WP_011159229.1).
- L-alanine-D-glutamate-meso-2,6-diaminoheptanedioate-D-alanine + H2O → L-alanine-D-glutamate-meso-2,6-diaminoheptanedioate + D-Alanine in the cytosol. Tetrapeptide L,D-carboxypeptidase, no gene assigned.
- L-alanine-D-glutamate-meso-2,6-diaminoheptanedioate + H2O → Meso-2,6-Diaminoheptanedioate + L-alanine-D-glutamate in the cytosol. L-alanyl-gamma-D-glutamyl-meso-diaminopimelate hydrolase, no gene assigned.
- L-alanine-D-glutamate ⇌ L-alanine-L-glutamate in the cytosol. L-alanyl-gamma-glutamate epimerase (EC 5.1.1.20), encoded by WP_011159500.1.
- L-alanine-L-glutamate + H2O → L-Alanine + L-Glutamate in the cytosol. L-alanyl-gamma-L-glutamate peptidase (EC 3.4.13.18), no gene assigned.
- L-alanine-D-glutamate-meso-2,6-diaminoheptanedioate + ATP + UDP-N-acetylmuramate → ADP + H+ + Phosphate + UDP-N-acetylmuramoyl-L-alanyl-D-gamma-glutamyl-meso-2,6-diaminopimelate in the cytosol. UDP-N-acetylmuramate:L-alanyl-gamma-D-glutamyl-meso-diaminopimelate ligase, no gene assigned.
- N-Acetyl-D-glucosamine(anhydrous)N-Acetylmuramic acid [periplasm] + H+ [periplasm] → N-Acetyl-D-glucosamine(anhydrous)N-Acetylmuramic acid [cytosol] + H+ [cytosol]. GlcNAc-anhMurNAc transport in via proton symport (periplasm), encoded by WP_085977324.1.
- N-Acetyl-D-glucosamine(anhydrous)N-Acetylmuramic acid + H2O → N-Acetyl-D-glucosamine + 1,6-anhydrous-N-Acetylmuramate in the cytosol. N-Acetyl-D-glucosamine(anhydrous)N-Acetylmuramyl beta -1,4-N-acetylglucosaminidase, encoded by WP_011158401.1.
- N-Acetyl-D-glucosamine + ATP → N-Acetyl-D-glucosamine 6-phosphate + ADP + H+ in the cytosol. N-acetylglucosamine kinase (EC 2.7.1.59), no gene assigned.
- 1,6-anhydrous-N-Acetylmuramate + ATP + H2O → N-acetylmuramate 6-phosphate + ADP + H+ in the cytosol. 1,6-anhydrous-N-Acetylmuramate kinase, encoded by WP_011158011.1.
- N-Acetyl-D-glucosamine(anhydrous)N-Acetylmuramyl-tetrapeptide [periplasm] + H+ [periplasm] → N-Acetyl-D-glucosamine(anhydrous)N-Acetylmuramyl-tetrapeptide [cytosol] + H+ [cytosol]. GlcNAc-anhMurNAc tetrapeptide transport in via proton symport (periplasm), encoded by WP_085977324.1.
- N-Acetyl-D-glucosamine(anhydrous)N-Acetylmuramyl-tetrapeptide + H2O → L-alanine-D-glutamate-meso-2,6-diaminoheptanedioate-D-alanine + N-Acetyl-D-glucosamine(anhydrous)N-Acetylmuramic acid in the cytosol. N-Acetyl-D-glucosamine(anhydrous)N-Acetylmuramyl-tetrapeptide amidase, encoded by WP_011158061.1 or WP_079402834.1.
- N-Acetyl-D-glucosamine(anhydrous)N-Acetylmuramyl-tetrapeptide + H2O → N-Acetyl-D-glucosamine + 1,6-anhydrous-N-Acetylmuramyl-tetrapeptide in the cytosol. N-Acetyl-D-glucosamine(anhydrous)N-Acetylmuramyl-tetrapeptide beta -1,4-N-acetylglucosaminidase, encoded by WP_011158401.1.
- 1,6-anhydrous-N-Acetylmuramyl-tetrapeptide + H2O → L-alanine-D-glutamate-meso-2,6-diaminoheptanedioate-D-alanine + 1,6-anhydrous-N-Acetylmuramate in the cytosol. Anhydrous-N-Acetylmuramyl-tetrapeptide amidase, encoded by WP_011158061.1 or WP_079402834.1.
- H2O + Two disacharide linked murein units, tetrapeptide corsslinked tetrapeptide (A2pm->D-ala) (middle of chain) → Two linked disacharide tetrapeptide murein units (uncrosslinked, middle of chain) in the periplasm. Murein D,D-endopeptidase (murein4px4p) (periplasm), encoded by WP_011155957.1.
- Two linked disacharide tetrapeptide murein units (uncrosslinked, middle of chain) → 2 N-Acetyl-D-glucosamine(anhydrous)N-Acetylmuramyl-tetrapeptide in the periplasm. Murein lytic transglycosylase (murein4p4p) (periplasm), encoded by WP_011155872.1 or WP_011156922.1 or WP_011157790.1 or WP_011157970.1 or WP_042440809.1.
- H2O + Two disacharide linked murein units, tripeptide crosslinked tripeptide (A2pm->A2pm) (middle of chain) → Two linked disacharide tripeptide murein units (uncrosslinked, middle of chain) in the periplasm. Murein L,D-endopeptidase (murein3px3p) (periplasm), encoded by WP_011155636.1 or WP_011155736.1 or WP_011156055.1 or WP_011158005.1 or WP_011159907.1.
- Two linked disacharide tripeptide murein units (uncrosslinked, middle of chain) → 2 N-Acetyl-D-glucosamine(anhydrous)N-Acetylmuramyl-tripeptide in the periplasm. Murein lytic transglycosylase (murein3p3p) (periplasm), encoded by WP_011155872.1 or WP_011156922.1 or WP_011157790.1 or WP_011157970.1 or WP_042440809.1.
- N-Acetyl-D-glucosamine(anhydrous)N-Acetylmuramyl-tripeptide + H2O → L-alanine-D-glutamate-meso-2,6-diaminoheptanedioate + N-Acetyl-D-glucosamine(anhydrous)N-Acetylmuramic acid in the periplasm. N-Acetyl-D-glucosamine(anhydrous)N-Acetylmuramyl-tripeptide amidase (periplasm), encoded by WP_011158061.1 or WP_042441069.1.
- N-Acetyl-D-glucosamine(anhydrous)N-Acetylmuramyl-tripeptide [periplasm] + H+ [periplasm] → N-Acetyl-D-glucosamine(anhydrous)N-Acetylmuramyl-tripeptide [cytosol] + H+ [cytosol]. GlcNAc-anhMurNAc tripeptide transport in via proton symport (periplasm), encoded by WP_085977324.1.
- N-Acetyl-D-glucosamine(anhydrous)N-Acetylmuramyl-tripeptide + H2O → L-alanine-D-glutamate-meso-2,6-diaminoheptanedioate + N-Acetyl-D-glucosamine(anhydrous)N-Acetylmuramic acid in the cytosol. N-Acetyl-D-glucosamine(anhydrous)N-Acetylmuramyl-tripeptide amidase, encoded by WP_011158061.1 or WP_079402834.1.
- N-Acetyl-D-glucosamine(anhydrous)N-Acetylmuramyl-tripeptide + H2O → N-Acetyl-D-glucosamine + 1,6-anhydrous-N-Acetylmuramyl-tripeptide in the cytosol. N-Acetyl-D-glucosamine(anhydrous)N-Acetylmuramyl-tripeptide beta -1,4-N-acetylglucosaminidase, encoded by WP_011158401.1.
- 1,6-anhydrous-N-Acetylmuramyl-tripeptide + H2O → L-alanine-D-glutamate-meso-2,6-diaminoheptanedioate + 1,6-anhydrous-N-Acetylmuramate in the cytosol. Anhydrous-N-Acetylmuramyl-tripeptide amidase, encoded by WP_011158061.1 or WP_079402834.1.
- H2O + Two disacharide linked murein units, pentapeptide corsslinked tripeptide (A2pm->A2pm) (middle of chain) → Two linked disacharide pentapeptide and tripeptide murein units (uncrosslinked, middle of chain) in the periplasm. Murein L,D-endopeptidase (murein5px3p) (periplasm), encoded by WP_011155636.1 or WP_011155736.1 or WP_011156055.1 or WP_011158005.1 or WP_011159907.1.
- Two linked disacharide tetrapeptide and tripeptide murein units (uncrosslinked, middle of chain) → N-Acetyl-D-glucosamine(anhydrous)N-Acetylmuramyl-tripeptide + N-Acetyl-D-glucosamine(anhydrous)N-Acetylmuramyl-tetrapeptide in the periplasm. Murein lytic transglycosylase (murein4p3p) (periplasm), encoded by WP_011155872.1 or WP_011156922.1 or WP_011157790.1 or WP_011157970.1 or WP_042440809.1.

Genes: WP_011156322.1, WP_011156329.1, WP_011157008.1, WP_011157882.1, WP_011159229.1, WP_011158216.1, WP_011158061.1, WP_079402834.1, WP_042441069.1, WP_011158401.1, WP_085977324.1, WP_011159500.1, WP_011158011.1, WP_011155957.1, WP_011155636.1, WP_011155736.1, WP_011156055.1, WP_011158005.1, WP_011159907.1, WP_011155872.1, WP_011156922.1, WP_011157790.1, WP_011157970.1, WP_042440809.1